Phosphonate and phosphinate metabolism in Frateuria aurantia (strain ATCC 33424 / DSM 6220 / NBRC 3245 / NCIMB 13370)
Subsystem of Path2Models BMID000000140422, a genome-scale metabolic model of Frateuria aurantia (strain ATCC 33424 / DSM 6220 / NBRC 3245 / NCIMB 13370). It holds 2 reactions and 2 genes.
The model assigns no subsystems; reactions are grouped by the KEGG pathway of their KEGG reaction, so a group may be only a fragment of its pathway. Arrows are two-way because the pipeline did not curate directions.

1. Phosphonoacetate phosphonohydrolase, EC 3.11.1.2
   H2O + hydrogen phosphonatoacetate(2-) ⇌ H(+) + acetate + phosphate  (intracellular)
   Genes: Fraau_1766

2. acetyl-CoA:demethylphosphinothricin N-acetyltransferase, EC 2.3.1.-
   H(+) + CoA + N-acetyl demethylphosphinothricin ⇌ acetyl-CoA(4-) + demethyl-phosphinothricin  (intracellular)
   Genes: Fraau_2281